AUG15_reduced_model_CF_WT_P6_Bio143 (LewisLabUCSD/iCHO3K): TAURINE AND HYPOTAURINE METABOLISM
Organism: an organism or community that the file does not name
3 reactions and 4 genes.

reaction | equation | compartment | EC | gene rule | PMID
3SALAOX: cysteinesulfinic acid oxidase | o2 + 2 3-sulfino-l-alanine => 2 l-cysteate | cytosol | - | - | -
3SALACBOXLr: 3-Sulfino-L-alanine carboxy-lyase, reversible | proton + 3-sulfino-l-alanine <=> co2 + hypotaurine; 2-aminoethanesulfinic acid | cytosol | - | Gadl1 or Gad1 or Gad2 | -
CYSAMO: Cysteamine dioxygenase | o2 + cysteamine => proton + hypotaurine; 2-aminoethanesulfinic acid | cytosol | 1.13.11.19 | LOC113833430 | -

Genes: Gadl1, Gad1, Gad2, LOC113833430